SRR9205822.asm1 (Gibbons-Lab/2021_microbiome_course_data): Central Metabolism
Organism: an organism or community that the file does not name
5 reactions and 7 genes.
The model file names no subsystems; reactions are grouped by the subsystem or pathway that their identifiers have in BiGG, VMH, KEGG or MetaCyc, so a group may be only a fragment of its pathway.

reaction | equation | compartment | EC | gene rule | PMID
1,3-propanediol dehydrogenase | 3-Hydroxypropanal + H+ + NADH <-> 1,3-Propanediol + NAD+ | cytosol | 1.1.1.202 | k141_21_15 | -
Isobutyryl-CoA mutase | Butanoyl-CoA <-> Isobutyryl-CoA | cytosol | 5.4.99.13 | k141_63_59 | -
3-oxoacid CoA-transferase (Succinyl-CoA: acetoacetate) | Acetoacetate + Succinyl-CoA <-> Acetoacetyl-CoA + Succinate | cytosol | 2.8.3.5 | k141_83_66 | -
Fumarate reductase / succinate dehydrogenase (irreversible) (periplasmic, membrane potential dissipating) | 2 H+ [periplasm] + Menaquinone 8 [cytosol] + Succinate [cytosol] -> Fumarate [cytosol] + 2 H+ [cytosol] + Menaquinol 8 [cytosol] | several | - | k141_83_16 and k141_83_17 and k141_83_18 | -
Pyruvate,phosphate dikinase. | ATP + Phosphate + Pyruvate -> AMP + H+ + Phosphoenolpyruvate + Diphosphate | cytosol | 2.7.9.1 | k141_9_155 | -

Genes: k141_21_15, k141_83_16, k141_83_17, k141_83_18, k141_63_59, k141_83_66, k141_9_155